Organism: Homo sapiens

## Associated metabolites
PC(20:4(6E,8Z,11Z,14Z)-OH(5S)/20:1(11Z)); PC(20:4(6E,8Z,11Z,14Z)-OH(5S)/20:2(11Z,14Z)); PC(20:4(6E,8Z,11Z,14Z)-OH(5S)/20:3(5Z,8Z,11Z)); PC(20:4(6E,8Z,11Z,14Z)-OH(5S)/20:3(8Z,11Z,14Z)); PC(20:4(6E,8Z,11Z,14Z)-OH(5S)/20:4(5Z,8Z,11Z,14Z)); PC(20:4(6E,8Z,11Z,14Z)-OH(5S)/20:4(8Z,11Z,14Z,17Z)); PC(20:4(6E,8Z,11Z,14Z)-OH(5S)/20:5(5Z,8Z,11Z,14Z,17Z)); PC(20:4(6E,8Z,11Z,14Z)-OH(5S)/22:0); PC(20:4(6E,8Z,11Z,14Z)-OH(5S)/22:1(13Z)); PC(20:4(6E,8Z,11Z,14Z)-OH(5S)/22:2(13Z,16Z)); PC(20:4(6E,8Z,11Z,14Z)-OH(5S)/22:3(10Z,13Z,16Z)); PC(20:4(6E,8Z,11Z,14Z)-OH(5S)/22:4(7Z,10Z,13Z,16Z)); PC(20:4(6E,8Z,11Z,14Z)-OH(5S)/22:5(4Z,7Z,10Z,13Z,16Z)); PC(20:4(6E,8Z,11Z,14Z)-OH(5S)/22:5(7Z,10Z,13Z,16Z,19Z)); PC(20:4(6E,8Z,11Z,14Z)-OH(5S)/22:6(4Z,7Z,10Z,13Z,16Z,19Z)); PC(20:4(6E,8Z,11Z,14Z)-OH(5S)/24:0); PC(20:4(6E,8Z,11Z,14Z)-OH(5S)/24:1(15Z)); PC(20:4(6E,8Z,11Z,14Z)-OH(5S)/2:0); PC(20:4(6E,8Z,11Z,14Z)-OH(5S)/DiMe(11,3)); PC(20:4(6E,8Z,11Z,14Z)-OH(5S)/DiMe(11,5)); PC(20:4(6E,8Z,11Z,14Z)-OH(5S)/DiMe(13,5)); PC(20:4(6E,8Z,11Z,14Z)-OH(5S)/DiMe(9,3)); PC(20:4(6E,8Z,11Z,14Z)-OH(5S)/DiMe(9,5)); PC(20:4(6E,8Z,11Z,14Z)-OH(5S)/P-16:0); PC(20:4(6E,8Z,11Z,14Z)-OH(5S)/P-18:0); PC(20:4(6E,8Z,11Z,14Z)-OH(5S)/P-18:1(11Z)); PC(20:4(6E,8Z,11Z,14Z)-OH(5S)/P-18:1(9Z)); PC(20:4(6Z,8E,10E,14Z)-2OH(5S,12R)/14:0); PC(20:4(6Z,8E,10E,14Z)-2OH(5S,12R)/14:1(9Z)); PC(20:4(6Z,8E,10E,14Z)-2OH(5S,12R)/15:0); PC(20:4(6Z,8E,10E,14Z)-2OH(5S,12R)/16:0); PC(20:4(6Z,8E,10E,14Z)-2OH(5S,12R)/16:1(9Z)); PC(20:4(6Z,8E,10E,14Z)-2OH(5S,12R)/17:0); PC(20:4(6Z,8E,10E,14Z)-2OH(5S,12R)/18:0); PC(20:4(6Z,8E,10E,14Z)-2OH(5S,12R)/18:1(11Z)); PC(20:4(6Z,8E,10E,14Z)-2OH(5S,12R)/18:1(9Z)); PC(20:4(6Z,8E,10E,14Z)-2OH(5S,12R)/18:2(9Z,12Z)); PC(20:4(6Z,8E,10E,14Z)-2OH(5S,12R)/18:3(6Z,9Z,12Z)); PC(20:4(6Z,8E,10E,14Z)-2OH(5S,12R)/18:3(9Z,12Z,15Z)); PC(20:4(6Z,8E,10E,14Z)-2OH(5S,12R)/18:4(6Z,9Z,12Z,15Z)); PC(20:4(6Z,8E,10E,14Z)-2OH(5S,12R)/20:0); PC(20:4(6Z,8E,10E,14Z)-2OH(5S,12R)/20:1(11Z)); PC(20:4(6Z,8E,10E,14Z)-2OH(5S,12R)/20:2(11Z,14Z)); PC(20:4(6Z,8E,10E,14Z)-2OH(5S,12R)/20:3(5Z,8Z,11Z)); PC(20:4(6Z,8E,10E,14Z)-2OH(5S,12R)/20:3(8Z,11Z,14Z)); PC(20:4(6Z,8E,10E,14Z)-2OH(5S,12R)/20:4(5Z,8Z,11Z,14Z)); PC(20:4(6Z,8E,10E,14Z)-2OH(5S,12R)/20:4(8Z,11Z,14Z,17Z)); PC(20:4(6Z,8E,10E,14Z)-2OH(5S,12R)/20:5(5Z,8Z,11Z,14Z,17Z)); PC(20:4(6Z,8E,10E,14Z)-2OH(5S,12R)/22:0); PC(20:4(6Z,8E,10E,14Z)-2OH(5S,12R)/22:1(13Z)); PC(20:4(6Z,8E,10E,14Z)-2OH(5S,12R)/22:2(13Z,16Z)); PC(20:4(6Z,8E,10E,14Z)-2OH(5S,12R)/22:3(10Z,13Z,16Z)); PC(20:4(6Z,8E,10E,14Z)-2OH(5S,12R)/22:4(7Z,10Z,13Z,16Z)); PC(20:4(6Z,8E,10E,14Z)-2OH(5S,12R)/22:5(4Z,7Z,10Z,13Z,16Z)); PC(20:4(6Z,8E,10E,14Z)-2OH(5S,12R)/22:5(7Z,10Z,13Z,16Z,19Z)); PC(20:4(6Z,8E,10E,14Z)-2OH(5S,12R)/22:6(4Z,7Z,10Z,13Z,16Z,19Z)); PC(20:4(6Z,8E,10E,14Z)-2OH(5S,12R)/24:0); PC(20:4(6Z,8E,10E,14Z)-2OH(5S,12R)/24:1(15Z)); PC(20:4(6Z,8E,10E,14Z)-2OH(5S,12R)/2:0); PC(20:4(6Z,8E,10E,14Z)-2OH(5S,12R)/DiMe(11,3)); PC(20:4(6Z,8E,10E,14Z)-2OH(5S,12R)/DiMe(11,5)); PC(20:4(6Z,8E,10E,14Z)-2OH(5S,12R)/DiMe(13,5)); PC(20:4(6Z,8E,10E,14Z)-2OH(5S,12R)/DiMe(9,3)); PC(20:4(6Z,8E,10E,14Z)-2OH(5S,12R)/DiMe(9,5)); PC(20:4(6Z,8E,10E,14Z)-2OH(5S,12R)/P-16:0); PC(20:4(6Z,8E,10E,14Z)-2OH(5S,12R)/P-18:0); PC(20:4(6Z,8E,10E,14Z)-2OH(5S,12R)/P-18:1(11Z)); PC(20:4(6Z,8E,10E,14Z)-2OH(5S,12R)/P-18:1(9Z)); PC(20:4(7E,9E,11Z,13E)-3OH(5S,6R,15S)/14:0); PC(20:4(7E,9E,11Z,13E)-3OH(5S,6R,15S)/14:1(9Z)); PC(20:4(7E,9E,11Z,13E)-3OH(5S,6R,15S)/15:0); PC(20:4(7E,9E,11Z,13E)-3OH(5S,6R,15S)/16:0); PC(20:4(7E,9E,11Z,13E)-3OH(5S,6R,15S)/16:1(9Z)); PC(20:4(7E,9E,11Z,13E)-3OH(5S,6R,15S)/17:0); PC(20:4(7E,9E,11Z,13E)-3OH(5S,6R,15S)/18:0); PC(20:4(7E,9E,11Z,13E)-3OH(5S,6R,15S)/18:1(11Z)); PC(20:4(7E,9E,11Z,13E)-3OH(5S,6R,15S)/18:1(9Z)); PC(20:4(7E,9E,11Z,13E)-3OH(5S,6R,15S)/18:2(9Z,12Z)); PC(20:4(7E,9E,11Z,13E)-3OH(5S,6R,15S)/18:3(6Z,9Z,12Z)); PC(20:4(7E,9E,11Z,13E)-3OH(5S,6R,15S)/18:3(9Z,12Z,15Z)); PC(20:4(7E,9E,11Z,13E)-3OH(5S,6R,15S)/18:4(6Z,9Z,12Z,15Z)); PC(20:4(7E,9E,11Z,13E)-3OH(5S,6R,15S)/20:0); PC(20:4(7E,9E,11Z,13E)-3OH(5S,6R,15S)/20:1(11Z)); PC(20:4(7E,9E,11Z,13E)-3OH(5S,6R,15S)/20:2(11Z,14Z)); PC(20:4(7E,9E,11Z,13E)-3OH(5S,6R,15S)/20:3(5Z,8Z,11Z)); PC(20:4(7E,9E,11Z,13E)-3OH(5S,6R,15S)/20:3(8Z,11Z,14Z)); PC(20:4(7E,9E,11Z,13E)-3OH(5S,6R,15S)/20:4(5Z,8Z,11Z,14Z)); PC(20:4(7E,9E,11Z,13E)-3OH(5S,6R,15S)/20:4(8Z,11Z,14Z,17Z)); PC(20:4(7E,9E,11Z,13E)-3OH(5S,6R,15S)/20:5(5Z,8Z,11Z,14Z,17Z)); PC(20:4(7E,9E,11Z,13E)-3OH(5S,6R,15S)/22:0); PC(20:4(7E,9E,11Z,13E)-3OH(5S,6R,15S)/22:1(13Z)); PC(20:4(7E,9E,11Z,13E)-3OH(5S,6R,15S)/22:2(13Z,16Z)); PC(20:4(7E,9E,11Z,13E)-3OH(5S,6R,15S)/22:3(10Z,13Z,16Z)); PC(20:4(7E,9E,11Z,13E)-3OH(5S,6R,15S)/22:4(7Z,10Z,13Z,16Z)); PC(20:4(7E,9E,11Z,13E)-3OH(5S,6R,15S)/22:5(4Z,7Z,10Z,13Z,16Z)); PC(20:4(7E,9E,11Z,13E)-3OH(5S,6R,15S)/22:5(7Z,10Z,13Z,16Z,19Z)); PC(20:4(7E,9E,11Z,13E)-3OH(5S,6R,15S)/22:6(4Z,7Z,10Z,13Z,16Z,19Z)); PC(20:4(7E,9E,11Z,13E)-3OH(5S,6R,15S)/24:0); PC(20:4(7E,9E,11Z,13E)-3OH(5S,6R,15S)/24:1(15Z)); PC(20:4(7E,9E,11Z,13E)-3OH(5S,6R,15S)/2:0); PC(20:4(7E,9E,11Z,13E)-3OH(5S,6R,15S)/DiMe(11,3)); PC(20:4(7E,9E,11Z,13E)-3OH(5S,6R,15S)/DiMe(11,5)); PC(20:4(7E,9E,11Z,13E)-3OH(5S,6R,15S)/DiMe(13,5)); PC(20:4(7E,9E,11Z,13E)-3OH(5S,6R,15S)/DiMe(9,3)); PC(20:4(7E,9E,11Z,13E)-3OH(5S,6R,15S)/DiMe(9,5)); PC(20:4(7E,9E,11Z,13E)-3OH(5S,6R,15S)/P-16:0); PC(20:4(7E,9E,11Z,13E)-3OH(5S,6R,15S)/P-18:0); PC(20:4(7E,9E,11Z,13E)-3OH(5S,6R,15S)/P-18:1(11Z)); PC(20:4(7E,9E,11Z,13E)-3OH(5S,6R,15S)/P-18:1(9Z)); PC(20:4(8Z,11Z,14Z,17Z)-2OH(5S,6R)/14:0); PC(20:4(8Z,11Z,14Z,17Z)-2OH(5S,6R)/14:1(9Z)); PC(20:4(8Z,11Z,14Z,17Z)-2OH(5S,6R)/15:0); PC(20:4(8Z,11Z,14Z,17Z)-2OH(5S,6R)/16:0); PC(20:4(8Z,11Z,14Z,17Z)-2OH(5S,6R)/16:1(9Z)); PC(20:4(8Z,11Z,14Z,17Z)-2OH(5S,6R)/17:0); PC(20:4(8Z,11Z,14Z,17Z)-2OH(5S,6R)/18:0); PC(20:4(8Z,11Z,14Z,17Z)-2OH(5S,6R)/18:1(11Z)); PC(20:4(8Z,11Z,14Z,17Z)-2OH(5S,6R)/18:1(9Z)); PC(20:4(8Z,11Z,14Z,17Z)-2OH(5S,6R)/18:2(9Z,12Z)); PC(20:4(8Z,11Z,14Z,17Z)-2OH(5S,6R)/18:3(6Z,9Z,12Z)); PC(20:4(8Z,11Z,14Z,17Z)-2OH(5S,6R)/18:3(9Z,12Z,15Z)); PC(20:4(8Z,11Z,14Z,17Z)-2OH(5S,6R)/18:4(6Z,9Z,12Z,15Z)); PC(20:4(8Z,11Z,14Z,17Z)-2OH(5S,6R)/20:0); PC(20:4(8Z,11Z,14Z,17Z)-2OH(5S,6R)/20:1(11Z)); PC(20:4(8Z,11Z,14Z,17Z)-2OH(5S,6R)/20:2(11Z,14Z)); PC(20:4(8Z,11Z,14Z,17Z)-2OH(5S,6R)/20:3(5Z,8Z,11Z)); PC(20:4(8Z,11Z,14Z,17Z)-2OH(5S,6R)/20:3(8Z,11Z,14Z)); PC(20:4(8Z,11Z,14Z,17Z)-2OH(5S,6R)/20:4(5Z,8Z,11Z,14Z)); PC(20:4(8Z,11Z,14Z,17Z)-2OH(5S,6R)/20:4(8Z,11Z,14Z,17Z)); PC(20:4(8Z,11Z,14Z,17Z)-2OH(5S,6R)/20:5(5Z,8Z,11Z,14Z,17Z)); PC(20:4(8Z,11Z,14Z,17Z)-2OH(5S,6R)/22:0); PC(20:4(8Z,11Z,14Z,17Z)-2OH(5S,6R)/22:1(13Z)); PC(20:4(8Z,11Z,14Z,17Z)-2OH(5S,6R)/22:2(13Z,16Z)); PC(20:4(8Z,11Z,14Z,17Z)-2OH(5S,6R)/22:3(10Z,13Z,16Z)); PC(20:4(8Z,11Z,14Z,17Z)-2OH(5S,6R)/22:4(7Z,10Z,13Z,16Z)); PC(20:4(8Z,11Z,14Z,17Z)-2OH(5S,6R)/22:5(4Z,7Z,10Z,13Z,16Z)); PC(20:4(8Z,11Z,14Z,17Z)-2OH(5S,6R)/22:5(7Z,10Z,13Z,16Z,19Z)); PC(20:4(8Z,11Z,14Z,17Z)-2OH(5S,6R)/22:6(4Z,7Z,10Z,13Z,16Z,19Z)); PC(20:4(8Z,11Z,14Z,17Z)-2OH(5S,6R)/24:0); PC(20:4(8Z,11Z,14Z,17Z)-2OH(5S,6R)/24:1(15Z)); PC(20:4(8Z,11Z,14Z,17Z)-2OH(5S,6R)/2:0); PC(20:4(8Z,11Z,14Z,17Z)-2OH(5S,6R)/DiMe(11,3)); PC(20:4(8Z,11Z,14Z,17Z)-2OH(5S,6R)/DiMe(11,5)); PC(20:4(8Z,11Z,14Z,17Z)-2OH(5S,6R)/DiMe(13,5)); PC(20:4(8Z,11Z,14Z,17Z)-2OH(5S,6R)/DiMe(9,3)); PC(20:4(8Z,11Z,14Z,17Z)-2OH(5S,6R)/DiMe(9,5)); PC(20:4(8Z,11Z,14Z,17Z)-2OH(5S,6R)/P-16:0); PC(20:4(8Z,11Z,14Z,17Z)-2OH(5S,6R)/P-18:0); PC(20:4(8Z,11Z,14Z,17Z)-2OH(5S,6R)/P-18:1(11Z)); PC(20:4(8Z,11Z,14Z,17Z)-2OH(5S,6R)/P-18:1(9Z)); PC(20:4(8Z,11Z,14Z,17Z)/18:1(12Z)-2OH(9,10)); PC(20:4(8Z,11Z,14Z,17Z)/18:1(12Z)-O(9S,10R)); PC(20:4(8Z,11Z,14Z,17Z)/18:1(9Z)-O(12,13)); PC(20:4(8Z,11Z,14Z,17Z)/18:2(10E,12Z)+=O(9)); PC(20:4(8Z,11Z,14Z,17Z)/18:2(9Z,11E)+=O(13)); PC(20:4(8Z,11Z,14Z,17Z)/18:3(10,12,15)-OH(9)); PC(20:4(8Z,11Z,14Z,17Z)/18:3(9,11,15)-OH(13)); PC(20:4(8Z,11Z,14Z,17Z)/20:3(5Z,11Z,14Z)-O(8,9)); PC(20:4(8Z,11Z,14Z,17Z)/20:3(5Z,8Z,11Z)-O(14R,15S)); PC(20:4(8Z,11Z,14Z,17Z)/20:3(5Z,8Z,14Z)-O(11S,12R)); PC(20:4(8Z,11Z,14Z,17Z)/20:3(6,8,11)-OH(5)); PC(20:4(8Z,11Z,14Z,17Z)/20:3(8Z,11Z,14Z)-2OH(5,6)); PC(20:4(8Z,11Z,14Z,17Z)/20:3(8Z,11Z,14Z)-O(5,6)); PC(20:4(8Z,11Z,14Z,17Z)/20:4(5E,8Z,12Z,14Z)-OH(11R)); PC(20:4(8Z,11Z,14Z,17Z)/20:4(5Z,7E,11Z,14Z)-OH(9)); PC(20:4(8Z,11Z,14Z,17Z)/20:4(5Z,8Z,10E,14Z)-OH(12S)); PC(20:4(8Z,11Z,14Z,17Z)/20:4(5Z,8Z,11Z,13E)+=O(15)); PC(20:4(8Z,11Z,14Z,17Z)/20:4(5Z,8Z,11Z,13E)-OH(15S)); PC(20:4(8Z,11Z,14Z,17Z)/20:4(5Z,8Z,11Z,14Z)-OH(16R)); PC(20:4(8Z,11Z,14Z,17Z)/20:4(5Z,8Z,11Z,14Z)-OH(17)); PC(20:4(8Z,11Z,14Z,17Z)/20:4(5Z,8Z,11Z,14Z)-OH(18R)); PC(20:4(8Z,11Z,14Z,17Z)/20:4(5Z,8Z,11Z,14Z)-OH(19S)); PC(20:4(8Z,11Z,14Z,17Z)/20:4(5Z,8Z,11Z,14Z)-OH(20)); PC(20:4(8Z,11Z,14Z,17Z)/20:4(6E,8Z,11Z,13E)-2OH(5S,15S)); PC(20:4(8Z,11Z,14Z,17Z)/20:4(6E,8Z,11Z,14Z)+=O(5)); PC(20:4(8Z,11Z,14Z,17Z)/20:4(6E,8Z,11Z,14Z)-OH(5S)); PC(20:4(8Z,11Z,14Z,17Z)/20:4(6Z,8E,10E,14Z)-2OH(5S,12R)); PC(20:4(8Z,11Z,14Z,17Z)/20:4(7E,9E,11Z,13E)-3OH(5S,6R,15S)); PC(20:4(8Z,11Z,14Z,17Z)/20:4(8Z,11Z,14Z,17Z)-2OH(5S,6R)); PC(20:4(8Z,11Z,14Z,17Z)/20:5(5Z,8Z,10E,14Z,17Z)-OH(12)); PC(20:4(8Z,11Z,14Z,17Z)/20:5(5Z,8Z,11Z,14Z,16E)-OH(18)); PC(20:4(8Z,11Z,14Z,17Z)/20:5(5Z,8Z,11Z,14Z,16E)-OH(18R)); PC(20:4(8Z,11Z,14Z,17Z)/20:5(6E,8Z,11Z,14Z,17Z)-OH(5)); PC(20:4(8Z,11Z,14Z,17Z)/20:5(7Z,9Z,11E,13E,17Z)-3OH(5,6,15)); PC(20:4(8Z,11Z,14Z,17Z)/22:5(4Z,7Z,10Z,13Z,19Z)-O(16,17)); PC(20:4(8Z,11Z,14Z,17Z)/22:6(4Z,7Z,10Z,12E,16Z,19Z)-OH(14)); PC(20:4(8Z,11Z,14Z,17Z)/22:6(4Z,7Z,10Z,13E,15E,19Z)-OH(17)); PC(20:4(8Z,11Z,14Z,17Z)/22:6(4Z,7Z,11E,13Z,15E,19Z)-2OH(10S,17)); PC(20:4(8Z,11Z,14Z,17Z)/22:6(4Z,8Z,10Z,13Z,16Z,19Z)-OH(7)); PC(20:4(8Z,11Z,14Z,17Z)/22:6(5Z,7Z,10Z,13Z,16Z,19Z)-OH(4)); PC(20:4(8Z,11Z,14Z,17Z)/22:6(5Z,8E,10Z,13Z,15E,19Z)-2OH(7S, 17S)); PC(20:4(8Z,11Z,14Z,17Z)/5-iso PGF2VI); PC(20:4(8Z,11Z,14Z,17Z)/6 keto-PGF1alpha); PC(20:4(8Z,11Z,14Z,17Z)/LTE4); PC(20:4(8Z,11Z,14Z,17Z)/PGD1); PC(20:4(8Z,11Z,14Z,17Z)/PGD2); PC(20:4(8Z,11Z,14Z,17Z)/PGE1); PC(20:4(8Z,11Z,14Z,17Z)/PGE2); PC(20:4(8Z,11Z,14Z,17Z)/PGF1alpha); PC(20:4(8Z,11Z,14Z,17Z)/PGF2alpha); PC(20:4(8Z,11Z,14Z,17Z)/PGJ2); PC(20:4(8Z,11Z,14Z,17Z)/TXB2); PC(20:5(5Z,8Z,10E,14Z,17Z)-OH(12)/14:0); PC(20:5(5Z,8Z,10E,14Z,17Z)-OH(12)/14:1(9Z)); PC(20:5(5Z,8Z,10E,14Z,17Z)-OH(12)/15:0); PC(20:5(5Z,8Z,10E,14Z,17Z)-OH(12)/16:0); PC(20:5(5Z,8Z,10E,14Z,17Z)-OH(12)/16:1(9Z)); PC(20:5(5Z,8Z,10E,14Z,17Z)-OH(12)/17:0); PC(20:5(5Z,8Z,10E,14Z,17Z)-OH(12)/18:0); PC(20:5(5Z,8Z,10E,14Z,17Z)-OH(12)/18:1(11Z)); PC(20:5(5Z,8Z,10E,14Z,17Z)-OH(12)/18:1(9Z)); PC(20:5(5Z,8Z,10E,14Z,17Z)-OH(12)/18:2(9Z,12Z)); PC(20:5(5Z,8Z,10E,14Z,17Z)-OH(12)/18:3(6Z,9Z,12Z)); PC(20:5(5Z,8Z,10E,14Z,17Z)-OH(12)/18:3(9Z,12Z,15Z)); PC(20:5(5Z,8Z,10E,14Z,17Z)-OH(12)/18:4(6Z,9Z,12Z,15Z)); PC(20:5(5Z,8Z,10E,14Z,17Z)-OH(12)/20:0); PC(20:5(5Z,8Z,10E,14Z,17Z)-OH(12)/20:1(11Z)); PC(20:5(5Z,8Z,10E,14Z,17Z)-OH(12)/20:2(11Z,14Z)); PC(20:5(5Z,8Z,10E,14Z,17Z)-OH(12)/20:3(5Z,8Z,11Z)); PC(20:5(5Z,8Z,10E,14Z,17Z)-OH(12)/20:3(8Z,11Z,14Z)); PC(20:5(5Z,8Z,10E,14Z,17Z)-OH(12)/20:4(5Z,8Z,11Z,14Z)); PC(20:5(5Z,8Z,10E,14Z,17Z)-OH(12)/20:4(8Z,11Z,14Z,17Z)); PC(20:5(5Z,8Z,10E,14Z,17Z)-OH(12)/20:5(5Z,8Z,11Z,14Z,17Z)); PC(20:5(5Z,8Z,10E,14Z,17Z)-OH(12)/22:0); PC(20:5(5Z,8Z,10E,14Z,17Z)-OH(12)/22:1(13Z)); PC(20:5(5Z,8Z,10E,14Z,17Z)-OH(12)/22:2(13Z,16Z)); PC(20:5(5Z,8Z,10E,14Z,17Z)-OH(12)/22:3(10Z,13Z,16Z)); PC(20:5(5Z,8Z,10E,14Z,17Z)-OH(12)/22:4(7Z,10Z,13Z,16Z)); PC(20:5(5Z,8Z,10E,14Z,17Z)-OH(12)/22:5(4Z,7Z,10Z,13Z,16Z)); PC(20:5(5Z,8Z,10E,14Z,17Z)-OH(12)/22:5(7Z,10Z,13Z,16Z,19Z)); PC(20:5(5Z,8Z,10E,14Z,17Z)-OH(12)/22:6(4Z,7Z,10Z,13Z,16Z,19Z)); PC(20:5(5Z,8Z,10E,14Z,17Z)-OH(12)/24:0); PC(20:5(5Z,8Z,10E,14Z,17Z)-OH(12)/24:1(15Z)); PC(20:5(5Z,8Z,10E,14Z,17Z)-OH(12)/2:0); PC(20:5(5Z,8Z,10E,14Z,17Z)-OH(12)/DiMe(11,3)); PC(20:5(5Z,8Z,10E,14Z,17Z)-OH(12)/DiMe(11,5)); PC(20:5(5Z,8Z,10E,14Z,17Z)-OH(12)/DiMe(13,5)); PC(20:5(5Z,8Z,10E,14Z,17Z)-OH(12)/DiMe(9,3)); PC(20:5(5Z,8Z,10E,14Z,17Z)-OH(12)/DiMe(9,5)); PC(20:5(5Z,8Z,10E,14Z,17Z)-OH(12)/P-16:0); PC(20:5(5Z,8Z,10E,14Z,17Z)-OH(12)/P-18:0); PC(20:5(5Z,8Z,10E,14Z,17Z)-OH(12)/P-18:1(11Z)); PC(20:5(5Z,8Z,10E,14Z,17Z)-OH(12)/P-18:1(9Z)); PC(20:5(5Z,8Z,11Z,14Z,16E)-OH(18)/14:0); PC(20:5(5Z,8Z,11Z,14Z,16E)-OH(18)/14:1(9Z)); PC(20:5(5Z,8Z,11Z,14Z,16E)-OH(18)/15:0); PC(20:5(5Z,8Z,11Z,14Z,16E)-OH(18)/16:0); PC(20:5(5Z,8Z,11Z,14Z,16E)-OH(18)/16:1(9Z)); PC(20:5(5Z,8Z,11Z,14Z,16E)-OH(18)/17:0); PC(20:5(5Z,8Z,11Z,14Z,16E)-OH(18)/18:0); PC(20:5(5Z,8Z,11Z,14Z,16E)-OH(18)/18:1(11Z)); PC(20:5(5Z,8Z,11Z,14Z,16E)-OH(18)/18:1(9Z)); PC(20:5(5Z,8Z,11Z,14Z,16E)-OH(18)/18:2(9Z,12Z)); PC(20:5(5Z,8Z,11Z,14Z,16E)-OH(18)/18:3(6Z,9Z,12Z)); PC(20:5(5Z,8Z,11Z,14Z,16E)-OH(18)/18:3(9Z,12Z,15Z)); PC(20:5(5Z,8Z,11Z,14Z,16E)-OH(18)/18:4(6Z,9Z,12Z,15Z)); PC(20:5(5Z,8Z,11Z,14Z,16E)-OH(18)/20:0); PC(20:5(5Z,8Z,11Z,14Z,16E)-OH(18)/20:1(11Z)); PC(20:5(5Z,8Z,11Z,14Z,16E)-OH(18)/20:2(11Z,14Z)); PC(20:5(5Z,8Z,11Z,14Z,16E)-OH(18)/20:3(5Z,8Z,11Z)); PC(20:5(5Z,8Z,11Z,14Z,16E)-OH(18)/20:3(8Z,11Z,14Z)); PC(20:5(5Z,8Z,11Z,14Z,16E)-OH(18)/20:4(5Z,8Z,11Z,14Z)); PC(20:5(5Z,8Z,11Z,14Z,16E)-OH(18)/20:4(8Z,11Z,14Z,17Z)); PC(20:5(5Z,8Z,11Z,14Z,16E)-OH(18)/20:5(5Z,8Z,11Z,14Z,17Z)); PC(20:5(5Z,8Z,11Z,14Z,16E)-OH(18)/22:0); PC(20:5(5Z,8Z,11Z,14Z,16E)-OH(18)/22:1(13Z)); PC(20:5(5Z,8Z,11Z,14Z,16E)-OH(18)/22:2(13Z,16Z)); PC(20:5(5Z,8Z,11Z,14Z,16E)-OH(18)/22:3(10Z,13Z,16Z)); PC(20:5(5Z,8Z,11Z,14Z,16E)-OH(18)/22:4(7Z,10Z,13Z,16Z)); PC(20:5(5Z,8Z,11Z,14Z,16E)-OH(18)/22:5(4Z,7Z,10Z,13Z,16Z)); PC(20:5(5Z,8Z,11Z,14Z,16E)-OH(18)/22:5(7Z,10Z,13Z,16Z,19Z)); PC(20:5(5Z,8Z,11Z,14Z,16E)-OH(18)/22:6(4Z,7Z,10Z,13Z,16Z,19Z)); PC(20:5(5Z,8Z,11Z,14Z,16E)-OH(18)/24:0); PC(20:5(5Z,8Z,11Z,14Z,16E)-OH(18)/24:1(15Z)); PC(20:5(5Z,8Z,11Z,14Z,16E)-OH(18)/2:0); PC(20:5(5Z,8Z,11Z,14Z,16E)-OH(18)/DiMe(11,3)); PC(20:5(5Z,8Z,11Z,14Z,16E)-OH(18)/DiMe(11,5)); PC(20:5(5Z,8Z,11Z,14Z,16E)-OH(18)/DiMe(13,5)); PC(20:5(5Z,8Z,11Z,14Z,16E)-OH(18)/DiMe(9,3)); PC(20:5(5Z,8Z,11Z,14Z,16E)-OH(18)/DiMe(9,5)); PC(20:5(5Z,8Z,11Z,14Z,16E)-OH(18)/P-16:0); PC(20:5(5Z,8Z,11Z,14Z,16E)-OH(18)/P-18:0); PC(20:5(5Z,8Z,11Z,14Z,16E)-OH(18)/P-18:1(11Z)); PC(20:5(5Z,8Z,11Z,14Z,16E)-OH(18)/P-18:1(9Z)); PC(20:5(5Z,8Z,11Z,14Z,16E)-OH(18R)/14:0); PC(20:5(5Z,8Z,11Z,14Z,16E)-OH(18R)/14:1(9Z)); PC(20:5(5Z,8Z,11Z,14Z,16E)-OH(18R)/15:0); PC(20:5(5Z,8Z,11Z,14Z,16E)-OH(18R)/16:0); PC(20:5(5Z,8Z,11Z,14Z,16E)-OH(18R)/16:1(9Z)); PC(20:5(5Z,8Z,11Z,14Z,16E)-OH(18R)/17:0); PC(20:5(5Z,8Z,11Z,14Z,16E)-OH(18R)/18:0); PC(20:5(5Z,8Z,11Z,14Z,16E)-OH(18R)/18:1(11Z)); PC(20:5(5Z,8Z,11Z,14Z,16E)-OH(18R)/18:1(9Z)); PC(20:5(5Z,8Z,11Z,14Z,16E)-OH(18R)/18:2(9Z,12Z)); PC(20:5(5Z,8Z,11Z,14Z,16E)-OH(18R)/18:3(6Z,9Z,12Z)); PC(20:5(5Z,8Z,11Z,14Z,16E)-OH(18R)/18:3(9Z,12Z,15Z)); PC(20:5(5Z,8Z,11Z,14Z,16E)-OH(18R)/18:4(6Z,9Z,12Z,15Z)); PC(20:5(5Z,8Z,11Z,14Z,16E)-OH(18R)/20:0); PC(20:5(5Z,8Z,11Z,14Z,16E)-OH(18R)/20:1(11Z)); PC(20:5(5Z,8Z,11Z,14Z,16E)-OH(18R)/20:2(11Z,14Z)); PC(20:5(5Z,8Z,11Z,14Z,16E)-OH(18R)/20:3(5Z,8Z,11Z)); PC(20:5(5Z,8Z,11Z,14Z,16E)-OH(18R)/20:3(8Z,11Z,14Z)); PC(20:5(5Z,8Z,11Z,14Z,16E)-OH(18R)/20:4(5Z,8Z,11Z,14Z)); PC(20:5(5Z,8Z,11Z,14Z,16E)-OH(18R)/20:4(8Z,11Z,14Z,17Z)); PC(20:5(5Z,8Z,11Z,14Z,16E)-OH(18R)/20:5(5Z,8Z,11Z,14Z,17Z)); PC(20:5(5Z,8Z,11Z,14Z,16E)-OH(18R)/22:0); PC(20:5(5Z,8Z,11Z,14Z,16E)-OH(18R)/22:1(13Z)); PC(20:5(5Z,8Z,11Z,14Z,16E)-OH(18R)/22:2(13Z,16Z)); PC(20:5(5Z,8Z,11Z,14Z,16E)-OH(18R)/22:3(10Z,13Z,16Z)); PC(20:5(5Z,8Z,11Z,14Z,16E)-OH(18R)/22:4(7Z,10Z,13Z,16Z)); PC(20:5(5Z,8Z,11Z,14Z,16E)-OH(18R)/22:5(4Z,7Z,10Z,13Z,16Z)); PC(20:5(5Z,8Z,11Z,14Z,16E)-OH(18R)/22:5(7Z,10Z,13Z,16Z,19Z)); PC(20:5(5Z,8Z,11Z,14Z,16E)-OH(18R)/22:6(4Z,7Z,10Z,13Z,16Z,19Z)); PC(20:5(5Z,8Z,11Z,14Z,16E)-OH(18R)/24:0); PC(20:5(5Z,8Z,11Z,14Z,16E)-OH(18R)/24:1(15Z)); PC(20:5(5Z,8Z,11Z,14Z,16E)-OH(18R)/2:0); PC(20:5(5Z,8Z,11Z,14Z,16E)-OH(18R)/DiMe(11,3)); PC(20:5(5Z,8Z,11Z,14Z,16E)-OH(18R)/DiMe(11,5)); PC(20:5(5Z,8Z,11Z,14Z,16E)-OH(18R)/DiMe(13,5)); PC(20:5(5Z,8Z,11Z,14Z,16E)-OH(18R)/DiMe(9,3)); PC(20:5(5Z,8Z,11Z,14Z,16E)-OH(18R)/DiMe(9,5)); PC(20:5(5Z,8Z,11Z,14Z,16E)-OH(18R)/P-16:0); PC(20:5(5Z,8Z,11Z,14Z,16E)-OH(18R)/P-18:0); PC(20:5(5Z,8Z,11Z,14Z,16E)-OH(18R)/P-18:1(11Z)); PC(20:5(5Z,8Z,11Z,14Z,16E)-OH(18R)/P-18:1(9Z)); PC(20:5(5Z,8Z,11Z,14Z,17Z)/18:1(12Z)-2OH(9,10)); PC(20:5(5Z,8Z,11Z,14Z,17Z)/18:1(12Z)-O(9S,10R)); PC(20:5(5Z,8Z,11Z,14Z,17Z)/18:1(9Z)-O(12,13)); PC(20:5(5Z,8Z,11Z,14Z,17Z)/18:2(10E,12Z)+=O(9)); PC(20:5(5Z,8Z,11Z,14Z,17Z)/18:2(9Z,11E)+=O(13)); PC(20:5(5Z,8Z,11Z,14Z,17Z)/18:3(10,12,15)-OH(9)); PC(20:5(5Z,8Z,11Z,14Z,17Z)/18:3(9,11,15)-OH(13)); PC(20:5(5Z,8Z,11Z,14Z,17Z)/20:3(5Z,11Z,14Z)-O(8,9)); PC(20:5(5Z,8Z,11Z,14Z,17Z)/20:3(5Z,8Z,11Z)-O(14R,15S)); PC(20:5(5Z,8Z,11Z,14Z,17Z)/20:3(5Z,8Z,14Z)-O(11S,12R)); PC(20:5(5Z,8Z,11Z,14Z,17Z)/20:3(6,8,11)-OH(5)); PC(20:5(5Z,8Z,11Z,14Z,17Z)/20:3(8Z,11Z,14Z)-2OH(5,6)); PC(20:5(5Z,8Z,11Z,14Z,17Z)/20:3(8Z,11Z,14Z)-O(5,6)); PC(20:5(5Z,8Z,11Z,14Z,17Z)/20:4(5E,8Z,12Z,14Z)-OH(11R)); PC(20:5(5Z,8Z,11Z,14Z,17Z)/20:4(5Z,7E,11Z,14Z)-OH(9)); PC(20:5(5Z,8Z,11Z,14Z,17Z)/20:4(5Z,8Z,10E,14Z)-OH(12S)); PC(20:5(5Z,8Z,11Z,14Z,17Z)/20:4(5Z,8Z,11Z,13E)+=O(15)); PC(20:5(5Z,8Z,11Z,14Z,17Z)/20:4(5Z,8Z,11Z,13E)-OH(15S)); PC(20:5(5Z,8Z,11Z,14Z,17Z)/20:4(5Z,8Z,11Z,14Z)-OH(16R)); PC(20:5(5Z,8Z,11Z,14Z,17Z)/20:4(5Z,8Z,11Z,14Z)-OH(17)); PC(20:5(5Z,8Z,11Z,14Z,17Z)/20:4(5Z,8Z,11Z,14Z)-OH(18R)); PC(20:5(5Z,8Z,11Z,14Z,17Z)/20:4(5Z,8Z,11Z,14Z)-OH(19S)); PC(20:5(5Z,8Z,11Z,14Z,17Z)/20:4(5Z,8Z,11Z,14Z)-OH(20)); PC(20:5(5Z,8Z,11Z,14Z,17Z)/20:4(6E,8Z,11Z,13E)-2OH(5S,15S)); PC(20:5(5Z,8Z,11Z,14Z,17Z)/20:4(6E,8Z,11Z,14Z)+=O(5)); PC(20:5(5Z,8Z,11Z,14Z,17Z)/20:4(6E,8Z,11Z,14Z)-OH(5S)); PC(20:5(5Z,8Z,11Z,14Z,17Z)/20:4(6Z,8E,10E,14Z)-2OH(5S,12R)); PC(20:5(5Z,8Z,11Z,14Z,17Z)/20:4(7E,9E,11Z,13E)-3OH(5S,6R,15S)); PC(20:5(5Z,8Z,11Z,14Z,17Z)/20:4(8Z,11Z,14Z,17Z)-2OH(5S,6R)); PC(20:5(5Z,8Z,11Z,14Z,17Z)/20:5(5Z,8Z,10E,14Z,17Z)-OH(12)); PC(20:5(5Z,8Z,11Z,14Z,17Z)/20:5(5Z,8Z,11Z,14Z,16E)-OH(18)); PC(20:5(5Z,8Z,11Z,14Z,17Z)/20:5(5Z,8Z,11Z,14Z,16E)-OH(18R)); PC(20:5(5Z,8Z,11Z,14Z,17Z)/20:5(6E,8Z,11Z,14Z,17Z)-OH(5)); PC(20:5(5Z,8Z,11Z,14Z,17Z)/20:5(7Z,9Z,11E,13E,17Z)-3OH(5,6,15)); PC(20:5(5Z,8Z,11Z,14Z,17Z)/22:5(4Z,7Z,10Z,13Z,19Z)-O(16,17)); PC(20:5(5Z,8Z,11Z,14Z,17Z)/22:6(4Z,7Z,10Z,12E,16Z,19Z)-OH(14)); PC(20:5(5Z,8Z,11Z,14Z,17Z)/22:6(4Z,7Z,10Z,13E,15E,19Z)-OH(17)); PC(20:5(5Z,8Z,11Z,14Z,17Z)/22:6(4Z,7Z,11E,13Z,15E,19Z)-2OH(10S,17)); PC(20:5(5Z,8Z,11Z,14Z,17Z)/22:6(4Z,8Z,10Z,13Z,16Z,19Z)-OH(7)); PC(20:5(5Z,8Z,11Z,14Z,17Z)/22:6(5Z,7Z,10Z,13Z,16Z,19Z)-OH(4)); PC(20:5(5Z,8Z,11Z,14Z,17Z)/22:6(5Z,8E,10Z,13Z,15E,19Z)-2OH(7S, 17S)); PC(20:5(5Z,8Z,11Z,14Z,17Z)/5-iso PGF2VI); PC(20:5(5Z,8Z,11Z,14Z,17Z)/6 keto-PGF1alpha); PC(20:5(5Z,8Z,11Z,14Z,17Z)/LTE4); PC(20:5(5Z,8Z,11Z,14Z,17Z)/PGD1); PC(20:5(5Z,8Z,11Z,14Z,17Z)/PGD2); PC(20:5(5Z,8Z,11Z,14Z,17Z)/PGE1); PC(20:5(5Z,8Z,11Z,14Z,17Z)/PGE2); PC(20:5(5Z,8Z,11Z,14Z,17Z)/PGF1alpha); PC(20:5(5Z,8Z,11Z,14Z,17Z)/PGF2alpha); PC(20:5(5Z,8Z,11Z,14Z,17Z)/PGJ2); PC(20:5(5Z,8Z,11Z,14Z,17Z)/TXB2); PC(20:5(6E,8Z,11Z,14Z,17Z)-OH(5)/14:0); PC(20:5(6E,8Z,11Z,14Z,17Z)-OH(5)/14:1(9Z)); PC(20:5(6E,8Z,11Z,14Z,17Z)-OH(5)/15:0); PC(20:5(6E,8Z,11Z,14Z,17Z)-OH(5)/16:0); PC(20:5(6E,8Z,11Z,14Z,17Z)-OH(5)/16:1(9Z)); PC(20:5(6E,8Z,11Z,14Z,17Z)-OH(5)/17:0); PC(20:5(6E,8Z,11Z,14Z,17Z)-OH(5)/18:0); PC(20:5(6E,8Z,11Z,14Z,17Z)-OH(5)/18:1(11Z)); PC(20:5(6E,8Z,11Z,14Z,17Z)-OH(5)/18:1(9Z)); PC(20:5(6E,8Z,11Z,14Z,17Z)-OH(5)/18:2(9Z,12Z)); PC(20:5(6E,8Z,11Z,14Z,17Z)-OH(5)/18:3(6Z,9Z,12Z)); PC(20:5(6E,8Z,11Z,14Z,17Z)-OH(5)/18:3(9Z,12Z,15Z)); PC(20:5(6E,8Z,11Z,14Z,17Z)-OH(5)/18:4(6Z,9Z,12Z,15Z)); PC(20:5(6E,8Z,11Z,14Z,17Z)-OH(5)/20:0); PC(20:5(6E,8Z,11Z,14Z,17Z)-OH(5)/20:1(11Z)); PC(20:5(6E,8Z,11Z,14Z,17Z)-OH(5)/20:2(11Z,14Z)); PC(20:5(6E,8Z,11Z,14Z,17Z)-OH(5)/20:3(5Z,8Z,11Z)); PC(20:5(6E,8Z,11Z,14Z,17Z)-OH(5)/20:3(8Z,11Z,14Z)); PC(20:5(6E,8Z,11Z,14Z,17Z)-OH(5)/20:4(5Z,8Z,11Z,14Z)); PC(20:5(6E,8Z,11Z,14Z,17Z)-OH(5)/20:4(8Z,11Z,14Z,17Z)); PC(20:5(6E,8Z,11Z,14Z,17Z)-OH(5)/20:5(5Z,8Z,11Z,14Z,17Z)); PC(20:5(6E,8Z,11Z,14Z,17Z)-OH(5)/22:0); PC(20:5(6E,8Z,11Z,14Z,17Z)-OH(5)/22:1(13Z)); PC(20:5(6E,8Z,11Z,14Z,17Z)-OH(5)/22:2(13Z,16Z)); PC(20:5(6E,8Z,11Z,14Z,17Z)-OH(5)/22:3(10Z,13Z,16Z)); PC(20:5(6E,8Z,11Z,14Z,17Z)-OH(5)/22:4(7Z,10Z,13Z,16Z)); PC(20:5(6E,8Z,11Z,14Z,17Z)-OH(5)/22:5(4Z,7Z,10Z,13Z,16Z)); PC(20:5(6E,8Z,11Z,14Z,17Z)-OH(5)/22:5(7Z,10Z,13Z,16Z,19Z)); PC(20:5(6E,8Z,11Z,14Z,17Z)-OH(5)/22:6(4Z,7Z,10Z,13Z,16Z,19Z)); PC(20:5(6E,8Z,11Z,14Z,17Z)-OH(5)/24:0); PC(20:5(6E,8Z,11Z,14Z,17Z)-OH(5)/24:1(15Z)); PC(20:5(6E,8Z,11Z,14Z,17Z)-OH(5)/2:0); PC(20:5(6E,8Z,11Z,14Z,17Z)-OH(5)/DiMe(11,3)); PC(20:5(6E,8Z,11Z,14Z,17Z)-OH(5)/DiMe(11,5)); PC(20:5(6E,8Z,11Z,14Z,17Z)-OH(5)/DiMe(13,5)); PC(20:5(6E,8Z,11Z,14Z,17Z)-OH(5)/DiMe(9,3)); PC(20:5(6E,8Z,11Z,14Z,17Z)-OH(5)/DiMe(9,5)); PC(20:5(6E,8Z,11Z,14Z,17Z)-OH(5)/P-16:0); PC(20:5(6E,8Z,11Z,14Z,17Z)-OH(5)/P-18:0); PC(20:5(6E,8Z,11Z,14Z,17Z)-OH(5)/P-18:1(11Z)); PC(20:5(6E,8Z,11Z,14Z,17Z)-OH(5)/P-18:1(9Z)); PC(20:5(7Z,9Z,11E,13E,17Z)-3OH(5,6,15)/14:0); PC(20:5(7Z,9Z,11E,13E,17Z)-3OH(5,6,15)/14:1(9Z)); PC(20:5(7Z,9Z,11E,13E,17Z)-3OH(5,6,15)/15:0); PC(20:5(7Z,9Z,11E,13E,17Z)-3OH(5,6,15)/16:0); PC(20:5(7Z,9Z,11E,13E,17Z)-3OH(5,6,15)/16:1(9Z)); PC(20:5(7Z,9Z,11E,13E,17Z)-3OH(5,6,15)/17:0); PC(20:5(7Z,9Z,11E,13E,17Z)-3OH(5,6,15)/18:0); PC(20:5(7Z,9Z,11E,13E,17Z)-3OH(5,6,15)/18:1(11Z)); PC(20:5(7Z,9Z,11E,13E,17Z)-3OH(5,6,15)/18:1(9Z)); PC(20:5(7Z,9Z,11E,13E,17Z)-3OH(5,6,15)/18:2(9Z,12Z)); PC(20:5(7Z,9Z,11E,13E,17Z)-3OH(5,6,15)/18:3(6Z,9Z,12Z)); PC(20:5(7Z,9Z,11E,13E,17Z)-3OH(5,6,15)/18:3(9Z,12Z,15Z)); PC(20:5(7Z,9Z,11E,13E,17Z)-3OH(5,6,15)/18:4(6Z,9Z,12Z,15Z)); PC(20:5(7Z,9Z,11E,13E,17Z)-3OH(5,6,15)/20:0); PC(20:5(7Z,9Z,11E,13E,17Z)-3OH(5,6,15)/20:1(11Z)); PC(20:5(7Z,9Z,11E,13E,17Z)-3OH(5,6,15)/20:2(11Z,14Z)); PC(20:5(7Z,9Z,11E,13E,17Z)-3OH(5,6,15)/20:3(5Z,8Z,11Z)); PC(20:5(7Z,9Z,11E,13E,17Z)-3OH(5,6,15)/20:3(8Z,11Z,14Z)); PC(20:5(7Z,9Z,11E,13E,17Z)-3OH(5,6,15)/20:4(5Z,8Z,11Z,14Z)); PC(20:5(7Z,9Z,11E,13E,17Z)-3OH(5,6,15)/20:4(8Z,11Z,14Z,17Z)); PC(20:5(7Z,9Z,11E,13E,17Z)-3OH(5,6,15)/20:5(5Z,8Z,11Z,14Z,17Z)); PC(20:5(7Z,9Z,11E,13E,17Z)-3OH(5,6,15)/22:0); PC(20:5(7Z,9Z,11E,13E,17Z)-3OH(5,6,15)/22:1(13Z)); PC(20:5(7Z,9Z,11E,13E,17Z)-3OH(5,6,15)/22:2(13Z,16Z)); PC(20:5(7Z,9Z,11E,13E,17Z)-3OH(5,6,15)/22:3(10Z,13Z,16Z)); PC(20:5(7Z,9Z,11E,13E,17Z)-3OH(5,6,15)/22:4(7Z,10Z,13Z,16Z)); PC(20:5(7Z,9Z,11E,13E,17Z)-3OH(5,6,15)/22:5(4Z,7Z,10Z,13Z,16Z)); PC(20:5(7Z,9Z,11E,13E,17Z)-3OH(5,6,15)/22:5(7Z,10Z,13Z,16Z,19Z)); PC(20:5(7Z,9Z,11E,13E,17Z)-3OH(5,6,15)/22:6(4Z,7Z,10Z,13Z,16Z,19Z)); PC(20:5(7Z,9Z,11E,13E,17Z)-3OH(5,6,15)/24:0); PC(20:5(7Z,9Z,11E,13E,17Z)-3OH(5,6,15)/24:1(15Z)); PC(20:5(7Z,9Z,11E,13E,17Z)-3OH(5,6,15)/2:0); PC(20:5(7Z,9Z,11E,13E,17Z)-3OH(5,6,15)/DiMe(11,3)); PC(20:5(7Z,9Z,11E,13E,17Z)-3OH(5,6,15)/DiMe(11,5)); PC(20:5(7Z,9Z,11E,13E,17Z)-3OH(5,6,15)/DiMe(13,5)); PC(20:5(7Z,9Z,11E,13E,17Z)-3OH(5,6,15)/DiMe(9,3)); PC(20:5(7Z,9Z,11E,13E,17Z)-3OH(5,6,15)/DiMe(9,5)); PC(20:5(7Z,9Z,11E,13E,17Z)-3OH(5,6,15)/P-16:0); PC(20:5(7Z,9Z,11E,13E,17Z)-3OH(5,6,15)/P-18:0); PC(20:5(7Z,9Z,11E,13E,17Z)-3OH(5,6,15)/P-18:1(11Z)); PC(20:5(7Z,9Z,11E,13E,17Z)-3OH(5,6,15)/P-18:1(9Z)); PC(22:0/18:1(12Z)-2OH(9,10)); PC(22:0/18:1(12Z)-O(9S,10R)); PC(22:0/18:1(9Z)-O(12,13)); PC(22:0/18:2(10E,12Z)+=O(9)); PC(22:0/18:2(9Z,11E)+=O(13)); PC(22:0/18:3(10,12,15)-OH(9)); PC(22:0/18:3(9,11,15)-OH(13)); PC(22:0/20:3(5Z,11Z,14Z)-O(8,9)); PC(22:0/20:3(5Z,8Z,11Z)-O(14R,15S)); PC(22:0/20:3(5Z,8Z,14Z)-O(11S,12R)); PC(22:0/20:3(6,8,11)-OH(5)); PC(22:0/20:3(8Z,11Z,14Z)-2OH(5,6)); PC(22:0/20:3(8Z,11Z,14Z)-O(5,6)); PC(22:0/20:4(5E,8Z,12Z,14Z)-OH(11R)); PC(22:0/20:4(5Z,7E,11Z,14Z)-OH(9)); PC(22:0/20:4(5Z,8Z,10E,14Z)-OH(12S)); PC(22:0/20:4(5Z,8Z,11Z,13E)+=O(15)); PC(22:0/20:4(5Z,8Z,11Z,13E)-OH(15S)); PC(22:0/20:4(5Z,8Z,11Z,14Z)-OH(16R)); PC(22:0/20:4(5Z,8Z,11Z,14Z)-OH(17)); PC(22:0/20:4(5Z,8Z,11Z,14Z)-OH(18R))

Protein: Choline-phosphate cytidylyltransferase B (gene PCYT1B, UniProt Q9Y5K3, HMDBP00732, locus Xp22.11); also called CCT B, CCT-beta, CT B, CTP:phosphocholine cytidylyltransferase B, Phosphorylcholine transferase B (part 6 of 10)